HS_578T (SysBioChalmers/EnzymeConstrained_humanModels): Cholesterol biosynthesis 2
Organism: Homo sapiens
4 reactions and 3 genes.

1. HMR_1533, EC 1.3.1.72
   5alpha-cholesta-7,24-dien-3beta-ol + H+ + NADPH -> lathosterol + NADP+  (cytosol)
   Genes: DHCR24
   Evidence: PMID 7946524

2. HMR 1557 (HMR_1557), EC 1.14.21.6
   H+ + lathosterol + NADH + O2 -> 2 H2O + NAD+ + provitamin D3  (cytosol)
   Genes: SC5D
   Evidence: PMID 11731337, 7946524

3. Cholesterol:NADP+ Delta7-Oxidoreductase (HMR_1565), EC 1.3.1.21
   H+ + NADPH + provitamin D3 -> cholesterol + NADP+  (cytosol)
   Genes: DHCR7
   Evidence: PMID 15670717, 7946524, 9465114

4. HMR_1558, EC 1.14.21.6
   H+ + lathosterol + NADPH + O2 -> 2 H2O + NADP+ + provitamin D3  (cytosol)
   Genes: SC5D
   Evidence: PMID 11731337, 7946524

Genes: DHCR24, SC5D, DHCR7